lista-GEM (LabFisUFV/lista-GEM): Nitrogen metabolism
Organism: an organism or community that the file does not name
4 reactions and 4 genes.
The model file names no subsystems; reactions are grouped by the subsystem or pathway that their identifiers have in BiGG, VMH, KEGG or MetaCyc, so a group may be only a fragment of its pathway.

1. glutamate dehydrogenase (NAD) (r_0470), EC 1.4.1.2
   H2O + L-glutamate + NAD → 2-oxoglutarate + ammonium + H+ + NADH  (cytoplasm)
   Genes: ODQ69918.1
   Note: Included by getModelFromHomology

2. glutamate dehydrogenase (NADP) (r_0471), EC 1.4.1.4
   2-oxoglutarate + ammonium + H+ + NADPH → H2O + L-glutamate + NADP(+)  (cytoplasm)
   Genes: ODQ71895.1
   Note: Included by getModelFromHomology

3. glutamine synthetase (r_0476), EC 6.3.1.2
   ammonium + ATP + L-glutamate → ADP + H+ + L-glutamine + phosphate  (cytoplasm)
   Genes: ODQ74363.1
   Note: Included by getModelFromHomology

4. glutamate synthase (NADH2) (r_0472), EC 1.4.1.14
   2-oxoglutarate + H+ + L-glutamine + NADH → 2 L-glutamate + NAD  (cytoplasm)
   Genes: ODQ72409.1
   Note: Included by getModelFromHomology